One subsystem of Halomonas_M9 (EnuhBlaise/Halomonas-elongata-Genome-Scale-Model), a genome-scale metabolic model of an organism or community that the file does not name: 3 reactions and 5 genes.
The model file names no subsystems; reactions are grouped by the subsystem or pathway that their identifiers have in BiGG, VMH, KEGG or MetaCyc, so a group may be only a fragment of its pathway.

1. HPA permease
   H+ [periplasm] + 3 Hydroxyphenylacetic acid [periplasm] => H+ [cytosol] + 3 Hydroxyphenylacetic acid [cytosol]
   Genes: fig_6666666_879901_peg_3533

2. HPA monooxygenase, EC 1.14.14.9
   H+ + NADH + O2 + 3 Hydroxyphenylacetic acid => H2O + NAD+ + 3-4-Dihydroxyphenylacetate  (cytosol)
   Genes: fig_6666666_879901_peg_3047 and fig_6666666_879901_peg_3191

3. Phenylacetic acid transport via outer membrane porin
   Phenylacetic acid [extracellular space] <=> Phenylacetic acid [periplasm]
   Genes: fig_6666666_879901_peg_1602 or fig_6666666_879901_peg_2962

Subsystem: Aromatic Acid Breakdown